Bile acid biosynthesis in Homo sapiens (part 2 of 2)
Subsystem of blankName (saracardoso/Metabolic_Models), a genome-scale metabolic model of Homo sapiens. It holds 230 reactions and 97 genes.

113. Hydroxysteroid (17-Beta) Dehydrogenase 4 (MAR01456)
   (24R,25R)3alpha,7alpha,24-trihydroxy-5beta-cholestanoyl-CoA + 2 H+ + 2 NADPH + O2 => 3alpha,7alpha-dihydroxy-5beta-cholest-24-enoyl-CoA + 3 H2O + 2 NADP+  (peroxisome)
   Genes: HSD17B4
   MetaNetX MNXR100718

114. Acyl-Coenzyme A Oxidase 2, Branched Chain (MAR00059), EC 1.3.3.6
   3alpha,7alpha-dihydroxy-5beta-cholest-24-enoyl-CoA + FADH2 + 0.5 O2 => (24R,25R)3alpha,7alpha,24-trihydroxy-5beta-cholestanoyl-CoA + FAD  (peroxisome)
   Genes: ACOX2
   Evidence: PMID 11181649
   MetaNetX MNXR95389 Closed in the default model.

115. Peroxisomal Thiolase 2 (MAR01711), EC 2.7.7.4
   7 3alpha,7alpha-dihydroxy-5beta-cholest-24-enoyl-CoA + 3 CO2 + 8 CoA + 2 H2O => 8 propanoyl-CoA + 7 Chenodeoxyglycocholoyl Coenzyme A  (peroxisome)
   Genes: SCP2
   Evidence: PMID 1703300
   MetaNetX MNXR104295

116. Bile Acid Coenzyme A: Amino Acid N-Acyltransferase (MAR00084), EC 2.3.1.65
   glycine + Chenodeoxyglycocholoyl Coenzyme A => CoA + glycochenodeoxycholate  (peroxisome)
   Genes: BAAT
   MetaNetX MNXR96204

117. Alpha-Methylacyl Coenzyme A Racemase (Reductase) (MAR00069), EC 5.1.99.4
   25(R)DHCA-CoA + 0.5 O2 => 3alpha,7alpha-dihydroxy-5beta-cholest-24-enoyl-CoA + H2O  (peroxisome)
   Genes: AMACR
   MetaNetX MNXR95798

118. Propionyl Coenzyme A C2-Trimethyltridecanoyltransferase (MAR02953), EC 2.3.1.154
   25(R)DHCA-CoA + CoA + O2 => chenodeoxycholoyl-CoA + H2O + propanoyl-CoA  (peroxisome)
   Genes: SCP2
   Evidence: PMID 10706581
   MetaNetX MNXR103560

119. MAR01727, EC 6.2.1.7
   AMP + chenodeoxycholoyl-CoA + PPi <=> ATP + chenodiol + CoA  (endoplasmic reticulum)
   Genes: SLC27A5 or SLC27A2
   Evidence: PMID 10749848, 10884298, 15026425, 438652, 6173037
   KEGG R08743; MetaNetX MNXR103559, MNXR105363

120. MAR01735, EC 1.14.13.98
   cholesterol + H+ + NADPH + O2 => 24-hydroxycholesterol + H2O + NADP+  (cytosol)
   Genes: CYP46A1
   Evidence: PMID 14640697, 10377398
   KEGG R07207; MetaNetX MNXR124223

121. MAR01737, EC 1.14.13.99
   24-hydroxycholesterol + H+ + NADPH + O2 => cholest-5-ene-3beta,7alpha,24(S)-triol + H2O + NADP+  (cytosol)
   Genes: CYP39A1
   Evidence: PMID 10748047
   MetaNetX MNXR124735 Closed in the default model.

122. MAR01738, EC 1.1.1.181
   cholest-5-ene-3beta,7alpha,24(S)-triol + NAD+ => 4-cholesten-7alpha,24(S)-diol-3-one + H+ + NADH  (cytosol)
   Genes: HSD3B7
   Evidence: PMID 12679481, 11067870
   MetaNetX MNXR124761

123. MAR01739, EC 1.14.13.95
   4-cholesten-7alpha,24(S)-diol-3-one + H+ + NADPH + O2 => 4-cholesten-7alpha,12alpha,24(S)-triol-3-one + H2O + NADP+  (cytosol)
   Genes: CYP8B1
   Evidence: PMID 10051404
   MetaNetX MNXR124751

124. MAR01740, EC 1.3.1.3
   4-cholesten-7alpha,12alpha,24(S)-triol-3-one + H+ + NADPH => 5beta-cholestan-7alpha,12alpha,24(S)-triol-3-one + NADP+  (cytosol)
   Genes: AKR1D1
   Evidence: PMID 7508385
   MetaNetX MNXR124230

125. MAR01742, EC 1.1.1.50
   5beta-cholestan-7alpha,12alpha,24(S)-triol-3-one + H+ + NADPH => 5beta-cholestan-3alpha,7alpha,12alpha,24(S)-tetrol + NADP+  (cytosol)
   Genes: AKR1C4
   Evidence: PMID 11158055
   MetaNetX MNXR124232

126. MAR01741, EC 1.3.1.3
   4-cholesten-7alpha,24(S)-diol-3-one + H+ + NADPH => 5beta-cholestan-7alpha,24(S)-diol-3-one + NADP+  (cytosol)
   Genes: AKR1D1
   Evidence: PMID 7508385
   MetaNetX MNXR124229

127. MAR01743, EC 1.1.1.50
   5beta-cholestan-7alpha,24(S)-diol-3-one + H+ + NADPH => 5beta-cholestan-3alpha,7alpha,24(S)-triol + NADP+  (cytosol)
   Genes: AKR1C4
   Evidence: PMID 11158055
   MetaNetX MNXR124231

128. MAR01746, EC 1.14.13.15
   5beta-cholestan-3alpha,7alpha,12alpha,24(S)-tetrol + H+ + NADPH + O2 => 5beta-cholestan-3alpha,7alpha,12alpha,24(S),27-pentol + H2O + NADP+  (mitochondria)
   Genes: CYP27A1
   Evidence: PMID 1708392, 2019602, 9660774
   MetaNetX MNXR124760

129. MAR01748, EC 1.14.13.15
   5beta-cholestan-3alpha,7alpha,12alpha,24(S),27-pentol + H+ + NADPH + O2 => 3alpha,7alpha,12alpha,24(S)-tetrahydroxy-5beta-cholestan-27-al + 2 H2O + NADP+  (mitochondria)
   Genes: CYP27A1
   Evidence: PMID 1708392, 9660774
   MetaNetX MNXR124759

130. MAR01750, EC 1.14.13.15
   3alpha,7alpha,12alpha,24(S)-tetrahydroxy-5beta-cholestan-27-al + NADPH + O2 => H2O + NADP+ + tetraHCA  (mitochondria)
   Genes: CYP27A1
   Evidence: PMID 1708392, 9660774
   MetaNetX MNXR124753

131. MAR01747, EC 1.14.13.15
   5beta-cholestan-3alpha,7alpha,24(S)-triol + H+ + NADPH + O2 => 5beta-cholestan-3alpha,7alpha,24(S),27-tetrol + H2O + NADP+  (mitochondria)
   Genes: CYP27A1
   Evidence: PMID 1708392, 2019602, 9660774
   MetaNetX MNXR124762

132. MAR01749, EC 1.14.13.15
   5beta-cholestan-3alpha,7alpha,24(S),27-tetrol + H+ + NADPH + O2 => 3alpha,7alpha,24(S)-trihydroxy-5beta-cholestan-27-al + 2 H2O + NADP+  (mitochondria)
   Genes: CYP27A1
   Evidence: PMID 1708392, 9660774
   MetaNetX MNXR124754

133. MAR01751, EC 1.14.13.15
   3alpha,7alpha,24(S)-trihydroxy-5beta-cholestan-27-al + NADPH + O2 => 3,7,24THCA + H2O + NADP+  (mitochondria)
   Genes: CYP27A1
   Evidence: PMID 1708392, 9660774
   MetaNetX MNXR124757

134. MAR01754, EC 6.2.1.7
   ATP + CoA + tetraHCA => 25(R)TetraHCA-CoA + AMP + PPi  (cytosol)
   Genes: SLC27A5 or SLC27A2
   Evidence: PMID 10479480, 10749848, 11980911
   MetaNetX MNXR124755

135. MAR01756, EC 6.2.1.7
   3,7,24THCA + ATP + CoA => 3,7,24THCA-CoA + AMP + PPi  (cytosol)
   Genes: SLC27A5 or SLC27A2
   Evidence: PMID 10479480, 10749848, 11980911
   MetaNetX MNXR124752

136. MAR01760, EC 5.1.99.4
   25(R)TetraHCA-CoA => (24R,25R)3alpha,7alpha,12alpha,24-tetrahydroxy-5beta-cholestanoyl-CoA  (peroxisome)
   Genes: AMACR
   Evidence: PMID 7649182, 11060344, 10655068
   MetaNetX MNXR124758

137. MAR01761, EC 5.1.99.4
   3,7,24THCA-CoA => (24R,25R)3alpha,7alpha,24-trihydroxy-5beta-cholestanoyl-CoA  (peroxisome)
   Genes: AMACR
   Evidence: PMID 7649182, 11060344, 10655068
   MetaNetX MNXR124756

138. MAR01762, EC 1.14.13.15
   cholesterol + H+ + NADPH + O2 => 27-hydroxycholesterol + H2O + NADP+  (mitochondria)
   Genes: CYP27A1
   Evidence: PMID 1708392
   KEGG R01452; MetaNetX MNXR121070 Closed in the default model.

139. MAR01765, EC 1.14.13.100
   27-hydroxycholesterol + H+ + NADPH + O2 => cholest-5-ene-3beta,7alpha,27-triol + H2O + NADP+  (cytosol)
   Genes: CYP7B1
   Evidence: PMID 10588945
   KEGG R07372; MetaNetX MNXR124727 Closed in the default model.

140. MAR01766, EC 1.1.1.181
   cholest-5-ene-3beta,7alpha,27-triol + NAD+ => 4-cholesten-7alpha,27-diol-3-one + H+ + NADH  (cytosol)
   Genes: HSD3B7
   Evidence: PMID 12679481, 11067870
   MetaNetX MNXR124763 Closed in the default model.

141. MAR01767, EC 1.14.13.95
   4-cholesten-7alpha,27-diol-3-one + H+ + NADPH + O2 => 4-cholesten-7alpha,12alpha,27-triol-3-one + H2O + NADP+  (cytosol)
   Genes: CYP8B1
   Evidence: PMID 10051404
   MetaNetX MNXR124764 Closed in the default model.

142. MAR01768, EC 1.3.1.3
   4-cholesten-7alpha,12alpha,27-triol-3-one + H+ + NADPH => 5beta-cholestan-7alpha,12alpha,27-triol-3-one + NADP+  (cytosol)
   Genes: AKR1D1
   Evidence: PMID 7508385
   MetaNetX MNXR124234 Closed in the default model.

143. MAR01770, EC 1.1.1.50
   5beta-cholestan-7alpha,12alpha,27-triol-3-one + H+ + NADPH => 5beta-cholestane-3alpha,7alpha,12alpha,26-tetrol + NADP+  (cytosol)
   Genes: AKR1C4
   Evidence: PMID 11158055
   MetaNetX MNXR124233 Closed in the default model.

144. MAR01769, EC 1.3.1.3
   4-cholesten-7alpha,27-diol-3-one + H+ + NADPH => 5beta-cholestan-7alpha,27-diol-3-one + NADP+  (cytosol)
   Genes: AKR1D1
   Evidence: PMID 7508385
   MetaNetX MNXR124235 Closed in the default model.

145. MAR01771, EC 1.1.1.50
   5beta-cholestan-7alpha,27-diol-3-one + H+ + NADPH => 5beta-cholestane-3alpha,7alpha,26-triol + NADP+  (cytosol)
   Genes: AKR1C4
   Evidence: PMID 11158055
   MetaNetX MNXR124236 Closed in the default model.

146. MAR01776, EC 1.14.99.38
   cholesterol + H+ + NADPH + O2 => 25-hydroxycholesterol + H2O + NADP+  (endoplasmic reticulum)
   Genes: CH25H
   Evidence: PMID 9852097
   Rhea 46133, 46132; MetaNetX MNXR96660

147. MAR01777, EC 1.14.13.100
   25-hydroxycholesterol + H+ + NADPH + O2 => cholest-5-ene-3beta,7alpha,25-triol + H2O + NADP+  (endoplasmic reticulum)
   Genes: CYP7B1
   Evidence: PMID 10588945
   KEGG R07209; MetaNetX MNXR124732 Closed in the default model.

148. Cholest-5-Ene-3Beta, 7Alpha-Diol:NAD+ 3-Oxidoreductase Bile Acid Biosynthesis (MAR02184), EC 1.1.1.181
   25-hydroxycholesterol + NADP+ => 7alpha-hydroxycholest-4-en-3-one + H+ + NADPH  (endoplasmic reticulum)
   Genes: HSD3B7
   Evidence: PMID 12679481
   MetaNetX MNXR105366 Closed in the default model.

149. MAR01781, EC 1.14.99.38
   cholesterol + H+ + NADPH + O2 => 20-hydroxycholesterol + H2O + NADP+  (endoplasmic reticulum)
   Genes: CH25H
   Evidence: PMID 9852097
   MetaNetX MNXR96660 Closed in the default model.

150. MAR01783, EC 1.1.1.145, 5.3.3.1
   20-hydroxycholesterol + NAD+ => 7alpha-hydroxycholest-4-en-3-one + H+ + NADH  (endoplasmic reticulum)
   Genes: HSD3B1 or HSD3B2
   Evidence: PMID 11067870, 11454857, 10599696, 1401999
   MetaNetX MNXR100731 Closed in the default model.

151. MAR01784, EC 1.14.99.38
   cholesterol + H+ + NADPH + O2 => 26-hydroxycholesterol + H2O + NADP+  (mitochondria)
   Genes: CH25H
   Evidence: PMID 9852097
   Rhea 43837, 43836; KEGG R08505; MetaNetX MNXR96660 Closed in the default model.

152. RE2814M (MAR03259), EC 3.5.1.14
   26-hydroxycholesterol + NAD+ => H+ + NADH + 7alpha-hydroxycholest-4-en-3-one  (mitochondria)
   MetaNetX MNXR103726 Closed in the default model.

153. MAR01785, EC 1.14.99.38
   cholesterol + H+ + NADPH + O2 => 26-hydroxycholesterol + H2O + NADP+  (endoplasmic reticulum)
   Genes: CH25H
   Evidence: PMID 9852097
   Rhea 43837, 43836; KEGG R08505; MetaNetX MNXR96660 Closed in the default model.

154. MAR01787
   26-hydroxycholesterol + NAD+ => 7alpha-hydroxycholest-4-en-3-one + H+ + NADH  (endoplasmic reticulum)
   MetaNetX MNXR103726 Closed in the default model.

155. Oxysterol 7Alpha-Hydroxylase (MAR01574)
   26-hydroxycholesterol + H+ + NADPH + O2 => H2O + NADP+ + cholest-5-ene-3beta,7alpha,27-triol  (endoplasmic reticulum)
   Genes: CYP7B1
   MetaNetX MNXR102296 Closed in the default model.

156. MAR01786, EC 1.14.99.38
   cholesterol + H+ + NADPH + O2 => 26-hydroxycholesterol + H2O + NADP+  (cytosol)
   Genes: CH25H
   Evidence: PMID 9852097
   Rhea 43837, 43836; KEGG R08505; MetaNetX MNXR96660

157. MAR01797, EC 1.14.13.-
   26-hydroxycholesterol + H+ + NADPH + O2 => cholest-5-ene-3beta,7alpha,27-triol + H2O + NADP+  (cytosol)
   Genes: CYP2E1 or CYP27A1
   Evidence: PMID 11181760, 11067870, 11454857
   KEGG R07372; MetaNetX MNXR102296 Closed in the default model.

158. MAR01810, EC 1.14.13.67
   5beta-cholestan-3alpha,7alpha,12alpha-triol + H+ + NADPH + O2 => 5beta-cholestane-3alpha,7alpha,12alpha,25-tetrol + H2O + NADP+  (endoplasmic reticulum)
   Genes: CYP3A4
   Evidence: PMID 11454857, 9931427, 10706592
   MetaNetX MNXR103541

159. MAR01811, EC 1.14.13.15
   5beta-cholestane-3alpha,7alpha,12alpha,25-tetrol + H+ + NADPH + O2 => 5beta-cholestane-3alpha,7alpha,12alpha,24s,25-pentol + H2O + NADP+  (endoplasmic reticulum)
   Genes: CYP27A1
   Evidence: PMID 11454857
   MetaNetX MNXR103543

160. MAR01813, EC 1.1.1.-
   3alpha,7alpha,12alpha,25-tetrahydroxy-5beta-cholestane-24-one + H+ + NADPH <=> 5beta-cholestane-3alpha,7alpha,12alpha,24s,25-pentol + NADP+  (endoplasmic reticulum)
   Genes: HSD17B14 or HSD3B7 or DHRS2 or HTATIP2 or RDH10 or MDH1B or RDH12 or CBR4 or CTBP1 or RDH13 or BDH2 or HSD11B1L or SDR9C7 or SDR16C5 or HSD11B2 or SDR42E2 or SDR42E1 or WWOX or AKR1C1 or ADH5 or AKR1B10 or HSD17B11 or AKR1C4 or HSD17B8 or AKR1B15 or RDH14
   Evidence: PMID 9931427, 10706592
   MetaNetX MNXR103706

161. MAR01831, EC 1.14.13.17
   cholate + H2O + NADP+ => 3alpha,12alpha-dihydroxy-5beta-cholanate + H+ + NADPH + O2  (endoplasmic reticulum)
   Genes: CYP7A1
   Evidence: PMID 12393855, 11344576

162. MAR01833, EC 6.2.1.7
   3alpha,12alpha-dihydroxy-5beta-cholanate + ATP + CoA <=> AMP + deoxycholoyl-CoA + PPi  (endoplasmic reticulum)
   Genes: SLC27A5 or SLC27A2
   Evidence: PMID 6639941
   MetaNetX MNXR103707

163. UDP-Glucuronosyltransferase (UGT) ER (deoxycholic acid) (MAR12188), EC 2.4.1.17
   3alpha,12alpha-dihydroxy-5beta-cholanate + UDP-glucuronate => UDP + Deoxycholic acid-24glucuronide, CDA-24G  (endoplasmic reticulum)
   Genes: UGT2B7 or UGT2A1
   Evidence: PMID 23756265, 21995321 Closed in the default model.

164. UDP-Glucuronosyltransferase (UGT) ER (deoxycholic acid) (MAR12192), EC 2.4.1.17
   3alpha,12alpha-dihydroxy-5beta-cholanate + UDP-glucuronate => UDP + Deoxycholic acid-3glucuronide, CDA-3G  (endoplasmic reticulum)
   Genes: UGT2B7 or UGT2A1
   Evidence: PMID 23756265, 21995321 Closed in the default model.

165. MAR01840, EC 1.14.13.95
   H+ + lithocholate + NADPH + O2 => 3alpha,12alpha-dihydroxy-5beta-cholanate + H2O + NADP+  (endoplasmic reticulum)
   Genes: CYP8B1
   Evidence: PMID 11980911
   MetaNetX MNXR103708 Closed in the default model.

166. MAR01841, EC 6.2.1.-, 2.3.1.65
   AMP + H+ + PPi + taurolithocholate => ATP + lithocholate + taurine  (cytosol)
   Genes: BAAT
   Evidence: PMID 11980911, 11980911 Closed in the default model.

167. MAR01838, EC 1.14.13.97
   2 H+ + lithocholate + NADPH + O2 => H2O + hyodeoxycholate + NADP+  (cytosol)
   Genes: CYP3A4
   KEGG R07206; MetaNetX MNXR110894 Closed in the default model.

168. UDP-Glucuronosyltransferase (UGT) cytosolic (hyodeoxycholic acid) (MAR12254), EC 2.4.1.17
   hyodeoxycholate + UDP-glucuronate => H+ + UDP + Hyodeoxycholic acid-24glucuronide, HDCA-24G  (cytosol)
   Genes: UGT2A3 or UGT2A1 or UGT1A3
   Evidence: PMID 10529008, 8244999, 21995321, 23756265 Closed in the default model.

169. UDP-Glucuronosyltransferase (UGT) cytosolic (hyodeoxycholic acid) (MAR12258), EC 2.4.1.17
   hyodeoxycholate + UDP-glucuronate => H+ + UDP + Hyodeoxycholic acid-6glucuronide, HDCA-6G  (cytosol)
   Genes: UGT2A3 or UGT2B4 or UGT2B7 or UGT2A1
   Evidence: PMID 10529008, 8244999, 23756265 Closed in the default model.

170. MAR10121, EC 6.2.1.7
   ATP + CoA + hyodeoxycholate => AMP + H+ + PPi + hyodeoxycholoyl-CoA  (cytosol) Closed in the default model.

171. MAR10122
   H2O + hyodeoxycholoyl-CoA => CoA + hyodeoxycholate  (cytosol) Closed in the default model.

172. MAR10124
   glycine + hyodeoxycholoyl-CoA => CoA + H+ + glycohyodeoxycholic acid  (cytosol) Closed in the default model.

173. MAR01839, EC 1.14.13.95
   H+ + lithocholate + NADPH + O2 => 3alpha,12alpha-dihydroxy-5beta-cholanate + H2O + NADP+  (cytosol)
   Genes: CYP8B1
   Evidence: PMID 11980911
   MetaNetX MNXR103708 Closed in the default model.

174. MAR01844, EC 6.2.1.-, 2.3.1.65
   AMP + glycolithocholate + H+ + PPi <=> ATP + glycine + lithocholate  (cytosol)
   Genes: BAAT
   Evidence: PMID 11980911, 11980911

175. MAR01670, EC 2.3.1.65
   choloyl-CoA + glycine => CoA + glycocholate  (cytosol)
   Genes: BAAT
   Evidence: PMID 10884298, 12239217, 12543708, 15026425, 3741411, 6884990
   KEGG R03718; MetaNetX MNXR108368, MNXR96202

176. Glycocholic acid sulfotransferase (MAR12236), EC 2.8.2.14
   glycocholate + PAPS => H+ + PAP + Glycocholic acid 3-sulfate  (cytosol)
   Genes: SULT2A1
   Evidence: PMID 16949895, 19131563, 25210150 Closed in the default model.

177. Formation of Glycoursodeoxycholate (MAR10446)
   glycine + Ursodeoxycholyl Coenzyme A => CoA + glycoursodeoxycholate  (cytosol)
   Genes: BAAT
   Evidence: PMID 11344576, 6631218 Closed in the default model.

178. Transport of Bile Acid, Glycoursodeoxycholate, Active Transport (MAR10452)
   ATP [cytosol] + glycoursodeoxycholate [cytosol] + H2O [cytosol] => ADP [cytosol] + glycoursodeoxycholate [extracellular] + H+ [cytosol] + Pi [cytosol]
   Genes: ABCB11 or ABCC3 or ABCC11
   Evidence: PMID 19498215
   Rhea 50069, 50068 Closed in the default model.

179. Glycoursodeoxycholic acid sulfotransferase (MAR12245), EC 2.8.2.14
   glycoursodeoxycholate + PAPS => H+ + PAP + Glycoursodeoxycholic acid 3-sulfate  (cytosol)
   Genes: SULT2A1
   Evidence: PMID 16949895, 19131563, 25210150 Closed in the default model.

180. MAR10108
   glycine + hyocholoyl-CoA => CoA + H+ + glycohyocholic acid  (cytosol)
   Evidence: PMID 12810727, 6884990 Closed in the default model.

181. MAR10114
   glycine + dehydrocholoyl-CoA => CoA + H+ + glycodehydrocholic acid  (cytosol)
   Evidence: PMID 12810727, 6884990 Closed in the default model.

182. MAR10131
   glycine + ursodeoxycholoyl-CoA => CoA + glycoursodeoxycholate  (cytosol)

183. 3-dehydro-lithocholic acid formation (MAR12158), EC 1.14.13.97
   H+ + lithocholate + NADPH + O2 => 2 H2O + NADP+ + 3-dehydro-Lithocholate  (cytosol)
   Genes: CYP3A4
   Evidence: PMID 15708356, 17263554 Closed in the default model.

184. UDP-Glucuronosyltransferase (UGT) cytosolic (lithocholic acid) (MAR12272), EC 2.4.1.17
   lithocholate + UDP-glucuronate => UDP + Lithocholic acid-24glucuronide, CDCA-24G  (cytosol)
   Genes: UGT2A3 or UGT2B7 or UGT2A1 or UGT1A3
   Evidence: PMID 17058234, 23756265, 25210150 Closed in the default model.

185. UDP-Glucuronosyltransferase (UGT) cytosolic (lithocholic acid) (MAR12276), EC 2.4.1.17
   lithocholate + UDP-glucuronate => UDP + Lithocholic acid-3glucuronide, CDCA-3G  (cytosol)
   Genes: UGT2A3 or UGT2B7 or UGT2A1
   Evidence: PMID 17058234, 23756265, 25210150, 16749861, 10529008, 21995321 Closed in the default model.

186. Lithocholic acid sulfotransferase (MAR12282), EC 2.8.2.14
   lithocholate + PAPS => H+ + PAP + Lithocholic acid 3-sulfate  (cytosol)
   Genes: SULT2A1
   Evidence: PMID 16949895, 19131563, 25210150 Closed in the default model.

187. MAR01842, EC 6.2.1.-, 2.3.1.65
   AMP + H+ + PPi + taurolithocholate => ATP + lithocholate + taurine  (peroxisome)
   Genes: BAAT
   Evidence: PMID 11980911, 11980911 Closed in the default model.

188. MAR01846, EC 2.8.2.14
   glycolithocholate + PAPS => H+ + PAP + sulfoglycolithocholate  (cytosol)
   Genes: SULT2A1

189. MAR03908, EC 1.13.11.20
   cysteine + O2 => 3-sulfinoalanine + 2 H+  (cytosol)
   Genes: CDO1
   Evidence: PMID 7524679
   Rhea 20442, 20441; KEGG R00893; MetaNetX MNXR96993

190. MAR03910, EC 4.1.1.15, 4.1.1.29
   3-sulfinoalanine + 2 H+ => CO2 + hypotaurine  (cytosol)
   Genes: GAD1 or GAD2 or CSAD
   Evidence: PMID 1516767, 6128735, 6956856
   KEGG R02466; MetaNetX MNXR107527, MNXR94978 Closed in the default model.

191. MAR08063
   2 3-sulfinoalanine + 2 H+ + O2 => 2 L-cysteate  (cytosol)
   MetaNetX MNXR94979 Closed in the default model.

192. MAR08065, EC 4.1.1.15, 4.1.1.29
   H+ + L-cysteate => CO2 + taurine  (cytosol)
   Genes: GAD1 or GAD2 or CSAD
   Rhea 25222, 25221; KEGG R01682; MetaNetX MNXR101032 Closed in the default model.

193. MAR04679, EC 1.13.11.19
   cysteamine + O2 => H+ + hypotaurine  (cytosol)
   Genes: ADO
   Evidence: PMID 17153586, 17581819, 3657558
   Rhea 14410, 14409; KEGG R02467; MetaNetX MNXR107528, MNXR96988

194. MAR08064
   2 3-sulfinoalanine + 2 H+ + O2 => 2 L-cysteate  (mitochondria)

195. Cytochrome P450, Family 46, Subfamily A, Polypeptide 1 (MAR01571)
   cholesterol + H+ + NADPH + O2 => H2O + NADP+ + 24-hydroxycholesterol  (endoplasmic reticulum)
   Genes: CYP46A1
   MetaNetX MNXR102288 Closed in the default model.

196. Oxysterol 7-Alpha-Hydroxylase (MAR01569), EC 1.14.13.15
   H+ + NADPH + O2 + 24-hydroxycholesterol => H2O + NADP+ + cholest-5-ene-3beta,7alpha,24(S)-triol  (endoplasmic reticulum)
   Genes: CYP39A1
   MetaNetX MNXR102283 Closed in the default model.

197. Steroid Delta-Isomerase (MAR02881), EC 5.3.3.1
   NAD+ + 20-hydroxycholesterol => H+ + NADH + 7alpha-hydroxycholest-4-en-3-one  (mitochondria)
   Genes: HSD3B1 or HSD3B2
   Evidence: PMID 10599696, 11067870, 11454857, 1401999
   MetaNetX MNXR103539 Closed in the default model.

198. 3Alpha-Hydroxysteroid 3-Dehydrogenase (Si-Specific) (MAR02895), EC 1.1.1.50
   5beta-cholestane-3alpha,7alpha-diol + 2 NADP+ => 2 H+ + 2 NADPH + 7alpha-hydroxycholest-4-en-3-one  (mitochondria)
   Evidence: PMID 11454857
   MetaNetX MNXR103545 Closed in the default model.

199. Formation of 7-Ketolithocholate (MAR10448)
   H+ + NADPH + O2 + Chenodeoxycholate => 2 H2O + NADP+ + 7-Ketolithocholate  (cytosol)
   Evidence: PMID 11344576, 6631218

200. Formation of Ursodeoxycholate (MAR10449)
   H+ + NADPH + 7-Ketolithocholate => NADP+ + ursodeoxycholate  (cytosol)
   Evidence: PMID 11344576, 6631218

201. Formation of Ursodeoxycholyl Coa (MAR10450)
   ATP + CoA + ursodeoxycholate => AMP + PPi + Ursodeoxycholyl Coenzyme A  (cytosol)
   Evidence: PMID 11344576, 6631218

202. Ursodeoxycholic acid sulfotransferase (MAR12305), EC 2.8.2.14
   PAPS + ursodeoxycholate => H+ + PAP + Ursodeoxycholic acid 3-sulfate  (cytosol)
   Genes: SULT2A1
   Evidence: PMID 16949895, 19131563, 25210150

203. MAR10128
   ATP + CoA + ursodeoxycholate => AMP + PPi + ursodeoxycholoyl-CoA  (cytosol)

204. MAR10129
   H2O + ursodeoxycholoyl-CoA => CoA + H+ + ursodeoxycholate  (cytosol) Closed in the default model.

205. 3-dehydro-chenodehydroxycholic acid formation (MAR12146), EC 1.14.13.97
   H+ + NADPH + O2 + Chenodeoxycholate => 2 H2O + NADP+ + 3-Dehydrochenodeoxychollyc acid; 7oxo-3alpha-hydroxy-5beta-cholan-24-oic acid  (cytosol)
   Genes: CYP3A4
   Evidence: PMID 15708356, 17263554 Closed in the default model.

206. UDP-Glucuronosyltransferase (UGT) (cholic acid) (MAR12168), EC 2.4.1.17
   cholate + UDP-glucuronate => UDP + Cholic acid-24glucuronide, CA-24G  (endoplasmic reticulum)
   Genes: UGT2A1
   Evidence: PMID 10529008, 8244999, 21995321, 23756265 Closed in the default model.

207. UDP-Glucuronosyltransferase (UGT) cytosolic (chenodeoxycholic acid) (MAR12174), EC 2.4.1.17
   UDP-glucuronate + Chenodeoxycholate => UDP + Chenodeoxycholic acid-24glucuronide, CDCA-24G  (cytosol)
   Genes: UGT2A3 or UGT2A1 or UGT1A3
   Evidence: PMID 17058234, 23756265, 25210150 Closed in the default model.

208. UDP-Glucuronosyltransferase (UGT) (chenodeoxycholic acid) (MAR12175), EC 2.4.1.17
   UDP-glucuronate + Chenodeoxycholate => UDP + Chenodeoxycholic acid-24glucuronide, CDCA-24G  (endoplasmic reticulum)
   Genes: UGT2A3 or UGT2A1 or UGT1A3
   Evidence: PMID 17058234, 23756265, 25210150 Closed in the default model.

209. UDP-Glucuronosyltransferase (UGT) cytosolic (chenodeoxycholic acid) (MAR12178), EC 2.4.1.17
   UDP-glucuronate + Chenodeoxycholate => UDP + Chenodeoxycholic acid-3glucuronide, CDCA-3G  (cytosol)
   Genes: UGT2A3 or UGT2B7 or UGT2A1
   Evidence: PMID 17058234, 23756265, 25210150, 16749861, 10529008 Closed in the default model.

210. UDP-Glucuronosyltransferase (UGT) ER (chenodeoxycholic acid) (MAR12179), EC 2.4.1.17
   UDP-glucuronate + Chenodeoxycholate => UDP + Chenodeoxycholic acid-3glucuronide, CDCA-3G  (endoplasmic reticulum)
   Genes: UGT2A3 or UGT2B7 or UGT2A1
   Evidence: PMID 17058234, 23756265, 25210150, 16749861, 10529008 Closed in the default model.

211. Chenodeoxycholic acid 6alpha-hydroxylase (MAR12183), EC 1.14.13.97
   H+ + NADPH + O2 + Chenodeoxycholate => H2O + NADP+ + Hyocholic acid; gamma-Muricholate  (cytosol)
   Genes: CYP3A4
   Evidence: PMID 10216279, 17263554 Closed in the default model.

212. UDP-Glucuronosyltransferase (UGT) cytosolic (hyocholic acid) (MAR12246), EC 2.4.1.17
   UDP-glucuronate + Hyocholic acid; gamma-Muricholate => UDP + Hyocholic acid-24glucuronide, HCA-24G  (cytosol)
   Genes: UGT2A3 or UGT2B7 or UGT2A1
   Evidence: PMID 10529008, 8244999, 21995321, 23756265 Closed in the default model.

213. UDP-Glucuronosyltransferase (UGT) cytosolic (hyocholic acid) (MAR12250), EC 2.4.1.17
   UDP-glucuronate + Hyocholic acid; gamma-Muricholate => UDP + Hyocholic acid-6glucuronide, HCA-6G  (cytosol)
   Genes: UGT2B4 or UGT2B7
   Evidence: PMID 10529008, 8244999, 23756265 Closed in the default model.

214. UDP-Glucuronosyltransferase (UGT) (hyocholic acid) (MAR12247), EC 2.4.1.17
   UDP-glucuronate + Hyocholic acid; gamma-Muricholate => UDP + Hyocholic acid-24glucuronide, HCA-24G  (endoplasmic reticulum)
   Genes: UGT2A3 or UGT2B7 or UGT2A1
   Evidence: PMID 10529008, 8244999, 21995321, 23756265 Closed in the default model.

215. UDP-Glucuronosyltransferase (UGT) ER (hyocholic acid) (MAR12251), EC 2.4.1.17
   UDP-glucuronate + Hyocholic acid; gamma-Muricholate => UDP + Hyocholic acid-6glucuronide, HCA-6G  (endoplasmic reticulum)
   Genes: UGT2B4 or UGT2B7
   Evidence: PMID 10529008, 8244999, 23756265 Closed in the default model.

216. UDP-Glucuronosyltransferase (UGT) (hyodeoxycholic acid) (MAR12255), EC 2.4.1.17
   UDP-glucuronate + hyodeoxycholate => H+ + UDP + Hyodeoxycholic acid-24glucuronide, HDCA-24G  (endoplasmic reticulum)
   Genes: UGT2A3 or UGT2A1 or UGT1A3
   Evidence: PMID 10529008, 8244999, 21995321, 23756265 Closed in the default model.

217. UDP-Glucuronosyltransferase (UGT) ER (hyodeoxycholic acid) (MAR12259), EC 2.4.1.17
   UDP-glucuronate + hyodeoxycholate => H+ + UDP + Hyodeoxycholic acid-6glucuronide, HDCA-6G  (endoplasmic reticulum)
   Genes: UGT2A3 or UGT2B4 or UGT2B7 or UGT2A1
   Evidence: PMID 10529008, 8244999, 23756265 Closed in the default model.

218. UDP-Glucuronosyltransferase (UGT) ER (lithocholic acid) (MAR12273), EC 2.4.1.17
   lithocholate + UDP-glucuronate => UDP + Lithocholic acid-24glucuronide, CDCA-24G  (endoplasmic reticulum)
   Genes: UGT2A3 or UGT2B7 or UGT2A1 or UGT1A3
   Evidence: PMID 17058234, 23756265, 25210150 Closed in the default model.

219. UDP-Glucuronosyltransferase (UGT) ER (lithocholic acid) (MAR12277), EC 2.4.1.17
   lithocholate + UDP-glucuronate => UDP + Lithocholic acid-3glucuronide, CDCA-3G  (endoplasmic reticulum)
   Genes: UGT2A3 or UGT2B7 or UGT2A1
   Evidence: PMID 17058234, 23756265, 25210150, 16749861, 10529008, 21995321 Closed in the default model.

220. Taurodeoxycholic acid sulfotransferase (MAR12293), EC 2.8.2.14
   PAPS + taurodeoxycholate => H+ + PAP + Taurodeoxycholic acid 3-sulfate  (cytosol)
   Genes: SULT2A1
   Evidence: PMID 16949895, 19131563, 25210150 Closed in the default model.

221. MAR10080
   ATP + CoA + alpha-muricholic acid => AMP + PPi + alpha-muricholoyl-CoA  (cytosol)
   Evidence: PMID 17404808, 19498215 Closed in the default model.

222. MAR10092
   H2O + alpha-muricholoyl-CoA => CoA + H+ + alpha-muricholic acid  (cytosol)
   Evidence: PMID 12810727, 6884990 Closed in the default model.

223. MAR10094, EC 6.2.1.7
   ATP + CoA + beta-muricholic acid => AMP + PPi + beta-muricholoyl-CoA  (cytosol)
   Evidence: PMID 12810727, 6884990 Closed in the default model.

224. MAR10095
   H2O + beta-muricholoyl-CoA => CoA + H+ + beta-muricholic acid  (cytosol)
   Evidence: PMID 12810727, 6884990 Closed in the default model.

225. MAR10097, EC 6.2.1.7
   ATP + CoA + omega-muricholic acid => AMP + PPi + omega-muricholoyl-CoA  (cytosol)
   Evidence: PMID 12810727, 6884990 Closed in the default model.

226. MAR10098
   H2O + omega-muricholoyl-CoA => CoA + H+ + omega-muricholic acid  (cytosol)
   Evidence: PMID 12810727, 6884990 Closed in the default model.

227. MAR10105, EC 6.2.1.7
   ATP + CoA + hyocholic acid => AMP + PPi + hyocholoyl-CoA  (cytosol)
   Evidence: PMID 12810727, 6884990 Closed in the default model.

228. MAR10106
   H2O + hyocholoyl-CoA => CoA + H+ + hyocholic acid  (cytosol)
   Evidence: PMID 12810727, 6884990 Closed in the default model.

229. MAR10111, EC 6.2.1.7
   ATP + CoA + dehydrocholic acid => AMP + PPi + dehydrocholoyl-CoA  (cytosol)
   Evidence: PMID 12810727, 6884990 Closed in the default model.

230. MAR10112
   H2O + dehydrocholoyl-CoA => CoA + H+ + dehydrocholic acid  (cytosol)
   Evidence: PMID 12810727, 6884990 Closed in the default model.